E_coli_CFT073 (behzadk/ParaGEM): Carbohydrates and related molecules
Organism: an organism or community that the file does not name
6 reactions and 3 genes.
The model file names no subsystems; reactions are grouped by the subsystem or pathway that their identifiers have in BiGG, VMH, KEGG or MetaCyc, so a group may be only a fragment of its pathway.

reaction | equation | compartment | EC | gene rule | PMID
BG_CELLB: Beta glucosidase  cellobiose | H2O + Cellobiose -> 2 D-Glucose | extracellular space | 3.2.1.21, 3.2.1.74 | AAN83075_1 | -
BG_MADG: Beta glucosidase  methyl alpha D glucoside | H2O + Alpha Methyl D glucoside -> D-Glucose + Methanol | extracellular space | 3.2.1.21 | AAN83075_1 | -
BG_MBDG: Beta glucosidase | H2O + Beta Methylglucoside -> D-Glucose + Methanol | extracellular space | 3.2.1.21 | AAN83075_1 | -
FORAMD | H2O + Formamide -> Formate + Ammonium | cytosol | 3.5.1.49 | AAN80916_1 | -
GNKr: Gluconokinase | ATP + D Gluconate -> 6-Phospho-D-gluconate + ADP + H+ | cytosol | 2.7.1.12 | - | -
PGMT_B: B phosphoglucomutase | Beta D glucose 6 phosphate <-> Beta D Glucose 1 phosphate | cytosol | 5.4.2.6 | AAN80255_1 | -